# Cardiolipin Biosynthesis CL(22:6(4Z,7Z,10Z,13Z,16Z,19Z)/18:4(6Z,9Z,12Z,15Z)/22:6(4Z,7Z,10Z,13Z,16Z,19Z)/18:1(9Z)) (SMP0327729)

Organism: Mus musculus
Category: Metabolite Pathway / Metabolic

## Description
Cardiolipin (CL) is an important component of the inner mitochondrial membrane where it constitutes about 20% of the total lipid composition. It is essential for the optimal function of numerous enzymes that are involved in mitochondrial energy metabolism (Wikipedia). Cardiolipin biosynthesis occurs mainly in the mitochondria, but there also exists an alternative synthesis route for CDP-diacylglycerol that takes place in the endoplasmic reticulum. This second route may supplement this pathway. All membrane-localized enzymes are coloured dark green in the image. First, dihydroxyacetone phosphate (or glycerone phosphate) from glycolysis is used by the cytosolic enzyme glycerol-3-phosphate dehydrogenase [NAD(+)] to synthesize sn-glycerol 3-phosphate. Second, the mitochondrial outer membrane enzyme glycerol-3-phosphate acyltransferase esterifies an acyl-group to the sn-1 position of sn-glycerol 3-phosphate to form 1-acyl-sn-glycerol 3-phosphate (lysophosphatidic acid or LPA). Third, the enzyme 1-acyl-sn-glycerol-3-phosphate acyltransferase converts LPA into phosphatidic acid (PA or 1,2-diacyl-sn-glycerol 3-phosphate) by esterifying an acyl-group to the sn-2 position of the glycerol backbone. PA is then transferred to the inner mitochondrial membrane to continue cardiolipin synthesis. Fourth, magnesium-dependent phosphatidate cytidylyltransferase catalyzes the conversion of PA into CDP-diacylglycerol. Fifth, CDP-diacylglycerol--glycerol-3-phosphate 3-phosphatidyltransferase synthesizes phosphatidylglycerophosphate (PGP). Sixth, phosphatidylglycerophosphatase and protein-tyrosine phosphatase dephosphorylates PGP to form phosphatidylglycerol (PG). Last, cardiolipin synthase catalyzes the synthesis of cardiolipin by transferring a phosphatidyl group from a second CDP-diacylglycerol to PG. It requires a divalent metal cation cofactor.

## References
PMID 3027100, PMID 3755721, PMID 3015943, PMID 1721057, PMID 16682971, PMID 16141072